One subsystem of AGORA2 Escherichia coli DEC13C, a genome-scale metabolic model of Escherichia coli DEC13C, version 2.01: 17 reactions and 23 genes.

1. 5aizc decarboxylase, EC 4.1.1.21
   5-amino-1-(5-phospho-D-ribosyl)imidazole-4-carboxylate + H+ -> 5-amino-1-(5-phospho-D-ribosyl)imidazole + CO2  (cytosol)
   Genes: (BC76_RS21375 and BC76_RS21380) or BC76_RS21380 or BC76_RS21375

2. 5-Hydroxyisourate amidohydrolase
   5-Hydroxyisourate + H2O <-> 5-Hydroxy-2-oxo-4-ureido-2,5-dihydro-1H-imidazole-5-carboxylate + H+  (cytosol)
   Genes: WP_000126560.1 or BC76_RS18225

3. Adenosine Deaminase, EC 3.5.4.4
   Adenosine + H2O + H+ -> Inosine + Ammonium  (cytosol)
   Genes: BC76_RS15175 or WP_000567490.1

4. Purine-Nucleoside Phosphorylase (Inosine), EC 2.4.2.1, 2.4.2.15
   Inosine + phosphate <-> Hypoxanthine + alpha-D-Ribose 1-phosphate  (cytosol)
   Genes: BC76_RS00140 or WP_000224877.1

5. Purine-Nucleoside Phosphorylase (Deoxyinosine), EC 2.4.2.1, 2.4.2.4
   Deoxyinosine + phosphate <-> 2-Deoxy-D-ribose 1-phosphate + Hypoxanthine  (cytosol)
   Genes: BC76_RS00140 or WP_000224877.1

6. Purine-Nucleoside Phosphorylase (Deoxyadenosine), EC 2.4.2.1
   2-deoxyadenosine + phosphate <-> 2-Deoxy-D-ribose 1-phosphate + Adenine  (cytosol)
   Genes: BC76_RS00140 or WP_000224877.1

7. Purine-Nucleoside Phosphorylase (Deoxyguanosine), EC 2.4.2.1, 2.4.2.4
   Deoxyguanosine + phosphate <-> 2-Deoxy-D-ribose 1-phosphate + Guanine  (cytosol)
   Genes: BC76_RS00140 or WP_000224877.1

8. Guanine Deaminase, EC 3.5.4.3
   Guanine + H2O + H+ -> Ammonium + Xanthine  (cytosol)
   Genes: (WP_001295158.1 or BC76_RS08425) or (WP_000567490.1 or BC76_RS15175)

9. Xanthine phosphoribosyltransferase, reversible, EC 2.4.2.22, 2.4.2.8
   Diphosphate + Xanthosine 5-phosphate <-> 5-Phospho-alpha-D-ribose 1-diphosphate + Xanthine  (cytosol)
   Genes: BC76_RS23255 or BC76_RS22575 or WP_001291990.1

10. Xanthine:NAD+ Oxidoreductase, EC 1.17.1.4
   H2O + NAD+ + Xanthine -> H+ + NADH + Urate  (cytosol)
   Genes: BC76_RS22525 or (BC76_RS08505 and BC76_RS08500 and BC76_RS08495)

11. Purine-Nucleoside Phosphorylase (Guanosine), EC 2.4.2.1, 2.4.2.15
   Guanosine + phosphate <-> Guanine + alpha-D-Ribose 1-phosphate  (cytosol)
   Genes: BC76_RS00140 or WP_000224877.1

12. Purine nucleoside:orthophosphate ribosyltransferase
   Nebularine + phosphate <-> Purine + alpha-D-Ribose 1-phosphate  (cytosol)
   Genes: WP_000224877.1

13. adenosine hydrolase, EC 3.2.2.8
   Adenosine + H2O -> Adenine + D-ribose  (cytosol)
   Genes: BC76_RS12040 or BC76_RS23715

14. allantoinase, EC 3.5.2.5
   Allantoin + H2O -> allantoate + H+  (cytosol)
   Genes: BC76_RS21430

15. 5-Nucleotidase (IMP), EC 3.1.3.5, 3.1.3.99
   H2O + IMP -> Inosine + phosphate  (cytosol)
   Genes: BC76_RS21575

16. ureidoglycolate dehydrogenase, EC 1.1.1.154
   NAD+ + (-)-Ureidoglycolate -> H+ + NADH + Oxalureate  (cytosol)
   Genes: (WP_000703896.1 or BC76_RS21405) or (WP_000703896.1 or BC76_RS21405)

17. (S)-urdglyc[c]:nad[c]P+ oxidoreductase, EC 1.1.1.154
   NADP+ + (-)-Ureidoglycolate <-> H+ + NADPH + Oxalureate  (cytosol)
   Genes: (BC76_RS21405 or WP_000703896.1) or (WP_000703896.1 or BC76_RS21405)

Subsystem: Purine catabolism